bin19.fa_assembly.RAST.mdl (vicru93/Community-scale-metabolic-modelling-in-AD): Nitrogen metabolism
Organism: an organism or community that the file does not name
9 reactions and 9 genes.
The model file names no subsystems; reactions are grouped by the subsystem or pathway that their identifiers have in BiGG, VMH, KEGG or MetaCyc, so a group may be only a fragment of its pathway.

reaction | equation | compartment | EC | gene rule | PMID
ammonia:NAD+ oxidoreductase | H2O + NAD + NH3 <-> NADH + 2 H+ + Hydroxylamine | cytosol | 1.7.99.1, 1.7.1.10 | bin19.fa_assembly.RAST.CDS.2815 and bin19.fa_assembly.RAST.CDS.1360 and bin19.fa_assembly.RAST.CDS.1360_mRNA and bin19.fa_assembly.RAST.CDS.2815_mRNA | -
nitric oxide, NAD(P)H2:oxygen oxidoreductase | NADH + 2 O2 + 2 NO -> NAD + H+ + 2 Nitrate | cytosol | 1.14.12.17 | bin19.fa_assembly.RAST.CDS.1221 | -
nitric oxide, NADPH2:oxygen oxidoreductase | NADPH + 2 O2 + 2 NO -> NADP + H+ + 2 Nitrate | cytosol | 1.14.12.17 | bin19.fa_assembly.RAST.CDS.1221 | -
carbamate hydro-lyase | 2 H+ + Carbamate -> CO2 + NH3 | cytosol | 4.2.1.104, 3.5.1.110 | - | -
carbonate hydro-lyase (carbon-dioxide-forming) | H2O + CO2 -> H+ + H2CO3 | cytosol | 4.2.1.1 | - | -
nitrite Reductase (Menaquinole-8, periplasm) | 2 H2O + NH3 + 3 Menaquinone 8 -> 2 H+ + Nitrite + 3 Menaquinol 8 | cytosol | - | - | -
ammonium-hydroxide:NADP+ oxidoreductase | 3 NADH + 5 H+ + Nitrite -> 2 H2O + 3 NAD + NH3 | cytosol | 1.7.1.15, 1.6.6.-, 1.7.1.4 | bin19.fa_assembly.RAST.CDS.372 and bin19.fa_assembly.RAST.CDS.371 and bin19.fa_assembly.RAST.CDS.371_mRNA and bin19.fa_assembly.RAST.CDS.372_mRNA | -
Nitrite reductase (NAD(P)H) | 3 NADPH + 5 H+ + Nitrite -> 2 H2O + 3 NADP + NH3 | cytosol | 1.7.1.4 | bin19.fa_assembly.RAST.CDS.372 and bin19.fa_assembly.RAST.CDS.371 and bin19.fa_assembly.RAST.CDS.371_mRNA and bin19.fa_assembly.RAST.CDS.372_mRNA | -
nitrite Reductase (Ubiquinole-8, periplasm) | 2 H+ + Nitrite + 3 Ubiquinol-8 -> 2 H2O + NH3 + 3 Ubiquinone-8 | cytosol | - | - | -